Pseudomonas_E_yamanorum_MAG_02_testmultiplegenomes (TheMEMOLab/SalmonMicrobialGenomeAtlas_SMGA): Biotin metabolism
Organism: an organism or community that the file does not name
6 reactions and 5 genes.

1. 8-amino-7-oxononanoate synthase (AOXSr), EC 2.3.1.47
   L-alanine + H+ + Pimeloyl-CoA <=> 8-Amino-7-oxononanoate + CO2 + CoA  (cytosol)
   Genes: Pseudomonas_E_yamanorum_MAG_02__testmultiplegenomes.RAST.CDS.4922

2. adenosylmethionine-8-amino-7-oxononanoate transaminase (AMAOTr), EC 2.6.1.62
   8-Amino-7-oxononanoate + S-Adenosyl-L-methionine <=> S-Adenosyl-4-methylthio-2-oxobutanoate + 7,8-Diaminononanoate  (cytosol)
   Genes: Pseudomonas_E_yamanorum_MAG_02__testmultiplegenomes.RAST.CDS.3473

3. dethiobiotin synthase (DBTS), EC 6.3.3.3
   ATP + CO2 + 7,8-Diaminononanoate => ADP + Dethiobiotin + 3 H+ + phosphate  (cytosol)
   Genes: Pseudomonas_E_yamanorum_MAG_02__testmultiplegenomes.RAST.CDS.4919

4. biotin-[acetyl-CoA-carboxylase] ligase, irreversible (BACCLi)
   Biotinyl-5-AMP + Diphosphate => ATP + Biotin + H+  (cytosol)
   Genes: Pseudomonas_E_yamanorum_MAG_02__testmultiplegenomes.RAST.CDS.3576

5. Holocarboxylase Synthestase (Biotin Protein Ligase) (BTNPL)
   Apocarboxylase (Lys residue) + Biotinyl-5-AMP => AMP + Holocarboxylase (biotin covalent bound to Lys residue of apoC) + H+  (cytosol)
   Genes: Pseudomonas_E_yamanorum_MAG_02__testmultiplegenomes.RAST.CDS.3576

6. biotin-carboxyl-carrier-protein:carbon-dioxide ligase (ADP-forming) (BTNCLi)
   Holocarboxylase (biotin covalent bound to Lys residue of apoC) + ATP + Bicarbonate => ADP + Carboxybiotin-carboxyl-carrier protein + H+ + phosphate  (cytosol)
   Genes: Pseudomonas_E_yamanorum_MAG_02__testmultiplegenomes.RAST.CDS.3576 and Pseudomonas_E_yamanorum_MAG_02__testmultiplegenomes.RAST.CDS.2112

Genes: Pseudomonas_E_yamanorum_MAG_02__testmultiplegenomes.RAST.CDS.3473, Pseudomonas_E_yamanorum_MAG_02__testmultiplegenomes.RAST.CDS.4922, Pseudomonas_E_yamanorum_MAG_02__testmultiplegenomes.RAST.CDS.3576, Pseudomonas_E_yamanorum_MAG_02__testmultiplegenomes.RAST.CDS.2112, Pseudomonas_E_yamanorum_MAG_02__testmultiplegenomes.RAST.CDS.4919